Model Exported from COBRA Toolbox (hongzhonglu/yeast_GEM_multi_omics_analysis): One carbon pool by folate
Organism: Saccharomyces cerevisiae S288C
11 reactions and 6 genes.

1. 5,10-methylenetetrahydrofolate reductase (NADPH) (r_0080)
   5,10-methylenetetrahydrofolate + H+ + NADPH -> 5-methyltetrahydrofolate + NADP(+)  (cytoplasm)
   Genes: MET13 or MET12
   Note: model.S(601,63) curated (PR #222)

2. methylenetetrahydrofolate dehydrogenase (NADP) (r_0732)
   5,10-methylenetetrahydrofolate + NADP(+) <-> 5,10-methenyl-THF + NADPH  (cytoplasm)
   Genes: ADE3

3. methenyltetrahydrofolate cyclohydrolase (r_0725)
   5,10-methenyl-THF + H2O <-> 10-formyl-THF + H+  (cytoplasm)
   Genes: ADE3

4. formate-tetrahydrofolate ligase (r_0446)
   ATP + formate + THF <-> 10-formyl-THF + ADP + phosphate  (cytoplasm)
   Genes: ADE3

5. 5-formethyltetrahydrofolate cyclo-ligase (r_0084)
   5-formyltetrahydrofolic acid + ATP -> 5,10-methenyl-THF + ADP + phosphate  (cytoplasm)
   Genes: FAU1

6. formate-tetrahydrofolate ligase (r_0447)
   ATP + formate + THF <-> 10-formyl-THF + ADP + phosphate  (cytoplasm)
   Genes: MIS1

7. methenyltetrahydrifikate cyclohydrolase (r_0724)
   5,10-methenyl-THF + H2O <-> 10-formyl-THF + H+  (cytoplasm)
   Genes: MIS1

8. methylenetetrahydrofolate dehydrogenase (NAD) (r_0731)
   5,10-methylenetetrahydrofolate + NAD -> 5,10-methenyl-THF + NADH  (cytoplasm)
   Genes: MTD1

9. methylenetetrahydrofolate dehydrogenase (NADP) (r_0733)
   5,10-methylenetetrahydrofolate + NADP(+) <-> 5,10-methenyl-THF + NADPH  (cytoplasm)
   Genes: MIS1

10. 5-formethyltetrahydrofolate cyclo-ligase (r_1623)
   5-formyltetrahydrofolic acid + ATP -> 5,10-methenyl-THF + ADP + phosphate  (cytoplasm)
   Genes: FAU1

11. 5-formyltetrahydrofolate:10-formyltetrahydrofolate isomerase (r_1624)
   5-formyltetrahydrofolic acid + ATP + H2O -> 10-formyl-THF + ADP + H+ + phosphate  (cytoplasm)
   Genes: FAU1

Genes: MET13, MET12, FAU1, ADE3, MIS1, MTD1